2-Oxocarboxylic acid metabolism - Frankia casuarinae
KEGG pathway fra01210
Organism: Frankia casuarinae (Prokaryotes > Bacteria > Actinomycetota > Frankia)
Genes are placed on KEGG's reference pathway by orthology. The organism may not use every step.
Class: Pathway map

2-Oxocarboxylic acids, also called 2-oxo acids and alpha-keto acids, are the most elementary set of metabolites that includes pyruvate (2-oxopropanoate), 2-oxobutanoate, oxaloacetate (2-oxosuccinate) and 2-oxoglutarate. This diagram illustrates the architecture of chain extension and modification reaction modules for 2-oxocarboxylic acids. The chain extension module RM001 is a tricarboxylic pathway where acetyl-CoA derived carbon is used to extend the chain length by one. The chain modification modules RM002 (including RM032) and RM033, together with a reductive amination step (RC00006 or RC00036), generate basic and branched-chain amino acids, respectively. The modification module RM030 is used in the biosynthesis of glucosinolates, a class of plant secondary metabolites, for conversion to oxime followed by addition of thio-glucose moiety. Furthermore, the chain extension from 2-oxoadipate to 2-oxosuberate is followed by coenzyme B biosynthesis in methonogenic archaea.

Valine/isoleucine biosynthesis, pyruvate => valine / 2-oxobutanoate => isoleucine (module M00019, complete in this genome)
Step 1: Pyruvate => (S)-2-Acetolactate. (S)-2-Acetolactate + CO2 <=> 2 Pyruvate (R00226, EC 2.2.1.6). Catalysed by acetolactate synthase I/II/III large subunit: Francci3_3640; acetolactate synthase I/III small subunit: Francci3_3639.
Step 2: (S)-2-Acetolactate <=> 3-Hydroxy-3-methyl-2-oxobutanoic acid (R05071, EC 1.1.1.86). Catalysed by ketol-acid reductoisomerase: Francci3_3638.
Step 3: 3-Hydroxy-3-methyl-2-oxobutanoic acid => (R)-2,3-Dihydroxy-3-methylbutanoate. (R)-2,3-Dihydroxy-3-methylbutanoate + NADP+ <=> 3-Hydroxy-3-methyl-2-oxobutanoic acid + NADPH + H+ (R04440, EC 1.1.1.86). Catalysed by ketol-acid reductoisomerase: Francci3_3638.
  Alternative to steps 2-3: (S)-2-Acetolactate => (R)-2,3-Dihydroxy-3-methylbutanoate. (R)-2,3-Dihydroxy-3-methylbutanoate + NADP+ <=> (S)-2-Acetolactate + NADPH + H+ (R04439, EC 1.1.1.86). Catalysed by ketol-acid reductoisomerase: Francci3_3638.
Step 4: (R)-2,3-Dihydroxy-3-methylbutanoate => 3-Methyl-2-oxobutanoic acid. (R)-2,3-Dihydroxy-3-methylbutanoate <=> 3-Methyl-2-oxobutanoic acid + H2O (R04441, EC 4.2.1.9). Catalysed by dihydroxy-acid dehydratase: Francci3_4515.
Step 5: 3-Methyl-2-oxobutanoic acid <=> L-Valine. L-Valine + 2-Oxoglutarate <=> 3-Methyl-2-oxobutanoic acid + L-Glutamate (R01214, EC 2.6.1.42). Catalysed by branched-chain amino acid aminotransferase: Francci3_3631.
Step 6: New starting compound: 2-Oxobutanoate => (S)-2-Aceto-2-hydroxybutanoate. Pyruvate + 2-Oxobutanoate <=> (S)-2-Aceto-2-hydroxybutanoate + CO2 (R08648, EC 2.2.1.6). Catalysed by acetolactate synthase I/II/III large subunit: Francci3_3640; acetolactate synthase I/III small subunit: Francci3_3639.
Step 7: (S)-2-Aceto-2-hydroxybutanoate <=> (R)-3-Hydroxy-3-methyl-2-oxopentanoate (R05069, EC 1.1.1.86). Catalysed by ketol-acid reductoisomerase: Francci3_3638.
Step 8: (R)-3-Hydroxy-3-methyl-2-oxopentanoate => (R)-2,3-Dihydroxy-3-methylpentanoate. (R)-2,3-Dihydroxy-3-methylpentanoate + NADP+ <=> (R)-3-Hydroxy-3-methyl-2-oxopentanoate + NADPH + H+ (R05068, EC 1.1.1.86). Catalysed by ketol-acid reductoisomerase: Francci3_3638.
Step 9: (R)-2,3-Dihydroxy-3-methylpentanoate => (S)-3-Methyl-2-oxopentanoic acid. (R)-2,3-Dihydroxy-3-methylpentanoate <=> (S)-3-Methyl-2-oxopentanoic acid + H2O (R05070, EC 4.2.1.9). Catalysed by dihydroxy-acid dehydratase: Francci3_4515.
Step 10: (S)-3-Methyl-2-oxopentanoic acid <=> L-Isoleucine. L-Isoleucine + 2-Oxoglutarate <=> (S)-3-Methyl-2-oxopentanoic acid + L-Glutamate (R02199, EC 2.6.1.42). Catalysed by branched-chain amino acid aminotransferase: Francci3_3631.

Citrate cycle, first carbon oxidation, oxaloacetate => 2-oxoglutarate (module M00010, complete in this genome)
Step 1: Oxaloacetate + Acetyl-CoA => Citrate. Citrate + CoA <=> Acetyl-CoA + H2O + Oxaloacetate (R00351, EC 2.3.3.1). Catalysed by citrate synthase: Francci3_0081, Francci3_0083.
Step 2: Citrate => Isocitrate. Citrate <=> cis-Aconitate + H2O (R01325, EC 4.2.1.3). Catalysed by aconitate hydratase: Francci3_1312. Then: Isocitrate <=> cis-Aconitate + H2O (R01900, EC 4.2.1.3). Catalysed by aconitate hydratase: Francci3_1312. Alternatively: Citrate <=> Isocitrate (R01324, EC 4.2.1.3). Catalysed by aconitate hydratase: Francci3_1312.
Step 3: Isocitrate => 2-Oxoglutarate. Isocitrate + NADP+ <=> Oxalosuccinate + NADPH + H+ (R01899, EC 1.1.1.42). Catalysed by isocitrate dehydrogenase: Francci3_2203. Then: Oxalosuccinate <=> 2-Oxoglutarate + CO2 (R00268, EC 1.1.1.42). Catalysed by isocitrate dehydrogenase: Francci3_2203. Alternatively: Isocitrate + NADP+ <=> 2-Oxoglutarate + CO2 + NADPH + H+ (R00267, EC 1.1.1.42). Catalysed by isocitrate dehydrogenase: Francci3_2203.

Ornithine biosynthesis, glutamate => ornithine (module M00028, complete in this genome)
Step 1: L-Glutamate => N-Acetyl-L-glutamate. Acetyl-CoA + L-Glutamate <=> CoA + N-Acetyl-L-glutamate (R00259, EC 2.3.1.1). Catalysed by glutamate N-acetyltransferase / amino-acid N-acetyltransferase: Francci3_3174.
Step 2: N-Acetyl-L-glutamate => N-Acetyl-L-glutamate 5-phosphate. ATP + N-Acetyl-L-glutamate <=> ADP + N-Acetyl-L-glutamate 5-phosphate (R02649, EC 2.7.2.8). Catalysed by acetylglutamate kinase: Francci3_3173.
Step 3: N-Acetyl-L-glutamate 5-phosphate => N-Acetyl-L-glutamate 5-semialdehyde. N-Acetyl-L-glutamate 5-semialdehyde + Orthophosphate + NADP+ <=> N-Acetyl-L-glutamate 5-phosphate + NADPH + H+ (R03443, EC 1.2.1.38). Catalysed by N-acetyl-gamma-glutamyl-phosphate reductase: Francci3_3175.
Step 4: N-Acetyl-L-glutamate 5-semialdehyde => N-Acetylornithine. N-Acetylornithine + 2-Oxoglutarate <=> N-Acetyl-L-glutamate 5-semialdehyde + L-Glutamate (R02283, EC 2.6.1.11). Catalysed by acetylornithine/N-succinyldiaminopimelate aminotransferase: Francci3_3172.
Step 5: N-Acetylornithine => L-Ornithine. N-Acetylornithine + L-Glutamate <=> L-Ornithine + N-Acetyl-L-glutamate (R02282, EC 2.3.1.35). Catalysed by glutamate N-acetyltransferase / amino-acid N-acetyltransferase: Francci3_3174.

Leucine biosynthesis, 2-oxoisovalerate => 2-oxoisocaproate (module M00432, complete in this genome)
Step 1: 3-Methyl-2-oxobutanoic acid + Acetyl-CoA => alpha-Isopropylmalate. alpha-Isopropylmalate + CoA <=> Acetyl-CoA + 3-Methyl-2-oxobutanoic acid + H2O (R01213, EC 2.3.3.13). Catalysed by 2-isopropylmalate synthase: Francci3_3628, Francci3_3635.
Step 2: alpha-Isopropylmalate => (2R,3S)-3-Isopropylmalate. alpha-Isopropylmalate <=> 2-Isopropylmaleate + H2O (R03968, EC 4.2.1.33). Catalysed by 3-isopropylmalate/(R)-2-methylmalate dehydratase large subunit: Francci3_3621; 3-isopropylmalate/(R)-2-methylmalate dehydratase small subunit: Francci3_3620. Then: (2R,3S)-3-Isopropylmalate <=> 2-Isopropylmaleate + H2O (R04001, EC 4.2.1.33). Catalysed by 3-isopropylmalate/(R)-2-methylmalate dehydratase large subunit: Francci3_3621; 3-isopropylmalate/(R)-2-methylmalate dehydratase small subunit: Francci3_3620.
Step 3: (2R,3S)-3-Isopropylmalate => 4-Methyl-2-oxopentanoate. (2R,3S)-3-Isopropylmalate + NAD+ <=> (2S)-2-Isopropyl-3-oxosuccinate + NADH + H+ (R04426, EC 1.1.1.85). Catalysed by 3-isopropylmalate dehydrogenase: Francci3_3632. Then: 4-Methyl-2-oxopentanoate + CO2 <=> (2S)-2-Isopropyl-3-oxosuccinate (R01652). Non-enzymatic.

Pyruvate oxidation, pyruvate => acetyl-CoA (module M00307, complete in this genome)
Step 1: Pyruvate + Thiamin diphosphate => 2-(alpha-Hydroxyethyl)thiamine diphosphate. Pyruvate + Thiamin diphosphate <=> 2-(alpha-Hydroxyethyl)thiamine diphosphate + CO2 (R00014, EC 1.2.4.1, 2.2.1.6). Catalysed by pyruvate dehydrogenase E1 component: Francci3_1895, Francci3_3057; acetolactate synthase I/II/III large subunit: Francci3_3640; acetolactate synthase I/III small subunit: Francci3_3639.
Step 2: 2-(alpha-Hydroxyethyl)thiamine diphosphate + Enzyme N6-(lipoyl)lysine <=> [Dihydrolipoyllysine-residue acetyltransferase] S-acetyldihydrolipoyllysine + Thiamin diphosphate (R03270, EC 1.2.4.1). Catalysed by pyruvate dehydrogenase E1 component: Francci3_1895, Francci3_3057.
Step 3: [Dihydrolipoyllysine-residue acetyltransferase] S-acetyldihydrolipoyllysine => Acetyl-CoA + Enzyme N6-(dihydrolipoyl)lysine. Acetyl-CoA + Enzyme N6-(dihydrolipoyl)lysine <=> CoA + [Dihydrolipoyllysine-residue acetyltransferase] S-acetyldihydrolipoyllysine (R02569, EC 2.3.1.12). Catalysed by pyruvate dehydrogenase E2 component (dihydrolipoyllysine-residue acetyltransferase): Francci3_3135.
  Alternative to steps 1-3: Pyruvate => Acetyl-CoA. Pyruvate + CoA + NAD+ <=> Acetyl-CoA + CO2 + NADH + H+ (R00209, EC 1.2.1.104). Catalysed by pyruvate dehydrogenase E1 component: Francci3_1895, Francci3_3057; dihydrolipoyl dehydrogenase: Francci3_3134; pyruvate dehydrogenase E2 component (dihydrolipoyllysine-residue acetyltransferase): Francci3_3135. Alternatively: 2 Reduced ferredoxin + Acetyl-CoA + CO2 + 2 H+ <=> 2 Oxidized ferredoxin + Pyruvate + CoA (R01196, EC 1.2.7.1, 1.2.7.11). Catalysed by pyruvate ferredoxin oxidoreductase gamma subunit: Francci3_3248; 2-oxoglutarate/2-oxoacid ferredoxin oxidoreductase subunit alpha: Francci3_0555, Francci3_4474; 2-oxoglutarate/2-oxoacid ferredoxin oxidoreductase subunit beta: Francci3_0554, Francci3_4473; pyruvate-ferredoxin/flavodoxin oxidoreductase: Francci3_2027. Alternatively: Pyruvate + CoA + Oxidized flavodoxin <=> Acetyl-CoA + CO2 + Reduced flavodoxin (R10866, EC 1.2.8.1). Catalysed by pyruvate-ferredoxin/flavodoxin oxidoreductase: Francci3_2027.
Step 4: Enzyme N6-(dihydrolipoyl)lysine => Enzyme N6-(lipoyl)lysine. Enzyme N6-(dihydrolipoyl)lysine + NAD+ <=> Enzyme N6-(lipoyl)lysine + NADH + H+ (R07618, EC 1.8.1.4). Catalysed by dihydrolipoyl dehydrogenase: Francci3_3134.

Ectoine biosynthesis, aspartate => ectoine (module M00033, partly present)
Step 1: L-Aspartate => 4-Phospho-L-aspartate. ATP + L-Aspartate <=> ADP + 4-Phospho-L-aspartate (R00480, EC 2.7.2.4). Catalysed by aspartate kinase: Francci3_0262, Francci3_2071.
Step 2: 4-Phospho-L-aspartate => L-Aspartate 4-semialdehyde. L-Aspartate 4-semialdehyde + Orthophosphate + NADP+ <=> 4-Phospho-L-aspartate + NADPH + H+ (R02291, EC 1.2.1.11). Catalysed by aspartate-semialdehyde dehydrogenase: Francci3_0261.
Step 3: L-Aspartate 4-semialdehyde => L-2,4-Diaminobutanoate. L-Glutamate + L-Aspartate 4-semialdehyde <=> 2-Oxoglutarate + L-2,4-Diaminobutanoate (R06977, EC 2.6.1.76). Catalysed by diaminobutyrate-2-oxoglutarate transaminase: Francci3_4054.
Step 4: L-2,4-Diaminobutanoate => N(gamma)-Acetyldiaminobutyrate. Reaction R06978. No gene is listed for this step.
Step 5: N(gamma)-Acetyldiaminobutyrate => Ectoine. Reaction R06979. No gene is listed for this step.

Isoleucine biosynthesis, pyruvate => 2-oxobutanoate (module M00535, partly present)
Step 1: Pyruvate => (R)-2-Methylmalate. Reaction R07399. No gene is listed for this step.
Step 2: (R)-2-Methylmalate => 2-Methylmaleate. (R)-2-Methylmalate <=> 2-Methylmaleate + H2O (R03896, EC 4.2.1.35). Catalysed by 3-isopropylmalate/(R)-2-methylmalate dehydratase large subunit: Francci3_3621; 3-isopropylmalate/(R)-2-methylmalate dehydratase small subunit: Francci3_3620.
Step 3: 2-Methylmaleate => D-erythro-3-Methylmalate. 2-Methylmaleate + H2O <=> D-erythro-3-Methylmalate (R03898, EC 4.2.1.35). Catalysed by 3-isopropylmalate/(R)-2-methylmalate dehydratase large subunit: Francci3_3621; 3-isopropylmalate/(R)-2-methylmalate dehydratase small subunit: Francci3_3620.
Step 4: D-erythro-3-Methylmalate => 2-Oxobutanoate. 2-Oxobutanoate + CO2 + NADH + H+ <=> D-erythro-3-Methylmalate + NAD+ (R00994, EC 1.1.1.85). Catalysed by 3-isopropylmalate dehydrogenase: Francci3_3632.

Further reactions
  2-Oxoglutarate <=> L-Glutamate. L-Alanine + 2-Oxoglutarate <=> Pyruvate + L-Glutamate (R00258, EC 2.6.1.2). Catalysed by alanine-synthesizing transaminase: Francci3_0064.
  Links 2-Oxoglutarate + L-Phenylalanine and L-Glutamate + Phenylpyruvate. L-Phenylalanine + 2-Oxoglutarate <=> Phenylpyruvate + L-Glutamate (R00694, EC 2.6.1.1). Catalysed by aspartate aminotransferase: Francci3_0566.
  Links 2-Oxoglutarate + L-Tyrosine and L-Glutamate + 3-(4-Hydroxyphenyl)pyruvate. L-Tyrosine + 2-Oxoglutarate <=> 3-(4-Hydroxyphenyl)pyruvate + L-Glutamate (R00734, EC 2.6.1.1). Catalysed by aspartate aminotransferase: Francci3_0566.
  2-Oxoglutarate => Succinyl-CoA. 2 Reduced ferredoxin + Succinyl-CoA + CO2 + 2 H+ <=> 2 Oxidized ferredoxin + 2-Oxoglutarate + CoA (R01197, EC 1.2.7.11, 1.2.7.3). Catalysed by 2-oxoglutarate/2-oxoacid ferredoxin oxidoreductase subunit alpha: Francci3_0555, Francci3_4474; 2-oxoglutarate/2-oxoacid ferredoxin oxidoreductase subunit beta: Francci3_0554, Francci3_4473.
  2-Oxoglutarate => Succinyl-CoA. 2-Oxoglutarate + CoA + NAD+ <=> Succinyl-CoA + CO2 + NADH + H+ (R08549, EC 1.2.1.105). Catalysed by dihydrolipoyl dehydrogenase: Francci3_3134; multifunctional 2-oxoglutarate metabolism enzyme: Francci3_3748.
  2-Oxoadipate => Glutaryl-CoA. 2-Oxoadipate + CoA + NAD+ <=> Glutaryl-CoA + CO2 + NADH + H+ (R01933, EC 1.2.1.-). Catalysed by dihydrolipoyl dehydrogenase: Francci3_3134.
  2-Oxoadipate <=> L-2-Aminoadipate. L-2-Aminoadipate + 2-Oxoglutarate <=> 2-Oxoadipate + L-Glutamate (R01939, EC 2.6.1.39). Catalysed by 2-aminoadipate transaminase: Francci3_2807.
  3-Methyl-2-oxobutanoic acid => 2-Methylpropanoyl-CoA. 3-Methyl-2-oxobutanoic acid + CoA + NAD+ <=> 2-Methylpropanoyl-CoA + CO2 + NADH + H+ (R01210, EC 1.2.1.25). Catalysed by 2-oxoisovalerate dehydrogenase E1 component subunit alpha: Francci3_0058, Francci3_2488, Francci3_2785; 2-oxoisovalerate dehydrogenase E1 component subunit beta: Francci3_0057, Francci3_2487; dihydrolipoyl dehydrogenase: Francci3_3134; 2-oxoisovalerate dehydrogenase E2 component (dihydrolipoyl transacylase): Francci3_0056, Francci3_2486.
  2-Oxobutanoate => Propanoyl-CoA. 2 Oxidized ferredoxin + 2-Oxobutanoate + CoA <=> 2 Reduced ferredoxin + Propanoyl-CoA + CO2 + 2 H+ (R01199, EC 1.2.7.1). Catalysed by pyruvate ferredoxin oxidoreductase gamma subunit: Francci3_3248.
  2-Oxobutanoate <=> (S)-2-Aminobutanoate. (S)-2-Aminobutanoate + 2-Oxoglutarate <=> 2-Oxobutanoate + L-Glutamate (R10991, EC 2.6.1.42). Catalysed by branched-chain amino acid aminotransferase: Francci3_3631.
  (S)-3-Methyl-2-oxopentanoic acid => (S)-2-Methylbutanoyl-CoA. (S)-3-Methyl-2-oxopentanoic acid + CoA + NAD+ <=> (S)-2-Methylbutanoyl-CoA + CO2 + NADH + H+ (R03171, EC 1.2.1.25). Catalysed by 2-oxoisovalerate dehydrogenase E1 component subunit alpha: Francci3_0058, Francci3_2488, Francci3_2785; 2-oxoisovalerate dehydrogenase E1 component subunit beta: Francci3_0057, Francci3_2487; dihydrolipoyl dehydrogenase: Francci3_3134; 2-oxoisovalerate dehydrogenase E2 component (dihydrolipoyl transacylase): Francci3_0056, Francci3_2486.
  Oxaloacetate <=> L-Aspartate. L-Aspartate + 2-Oxoglutarate <=> Oxaloacetate + L-Glutamate (R00355, EC 2.6.1.1). Catalysed by aspartate aminotransferase: Francci3_0566.
  alpha-Isopropylmalate => (2R,3S)-3-Isopropylmalate. (2R,3S)-3-Isopropylmalate <=> alpha-Isopropylmalate (R10170, EC 4.2.1.33). Catalysed by 3-isopropylmalate/(R)-2-methylmalate dehydratase large subunit: Francci3_3621; 3-isopropylmalate/(R)-2-methylmalate dehydratase small subunit: Francci3_3620.
  (2R,3S)-3-Isopropylmalate => 4-Methyl-2-oxopentanoate. (2R,3S)-3-Isopropylmalate + NAD+ <=> 4-Methyl-2-oxopentanoate + CO2 + NADH + H+ (R10052, EC 1.1.1.85). Catalysed by 3-isopropylmalate dehydrogenase: Francci3_3632.
  4-Methyl-2-oxopentanoate <=> L-Leucine. L-Leucine + 2-Oxoglutarate <=> 4-Methyl-2-oxopentanoate + L-Glutamate (R01090, EC 2.6.1.42). Catalysed by branched-chain amino acid aminotransferase: Francci3_3631.
  4-Methyl-2-oxopentanoate => 3-Methylbutanoyl-CoA. 4-Methyl-2-oxopentanoate + CoA + NAD+ <=> 3-Methylbutanoyl-CoA + CO2 + NADH + H+ (R01651, EC 1.2.1.25). Catalysed by 2-oxoisovalerate dehydrogenase E1 component subunit alpha: Francci3_0058, Francci3_2488, Francci3_2785; 2-oxoisovalerate dehydrogenase E1 component subunit beta: Francci3_0057, Francci3_2487; dihydrolipoyl dehydrogenase: Francci3_3134; 2-oxoisovalerate dehydrogenase E2 component (dihydrolipoyl transacylase): Francci3_0056, Francci3_2486.
  L-Alanine <=> Pyruvate. L-Alanine + Glyoxylate <=> Pyruvate + Glycine (R00369, EC 2.6.1.-). Catalysed by 2-aminoadipate transaminase: Francci3_2807.
  2-(2'-Methylthio)ethylmalic acid <=> 3-(2'-Methylthio)ethylmalic acid (R08620, EC 4.2.1.170). Catalysed by 3-isopropylmalate/(R)-2-methylmalate dehydratase large subunit: Francci3_3621.
  Links 2-Oxo-5-methylthiopentanoic acid and Homomethionine. 2-Oxo-5-methylthiopentanoic acid + L-Amino acid <=> Homomethionine + 2-Oxo acid (R08622, EC 2.6.1.-). Catalysed by branched-chain amino acid aminotransferase: Francci3_3631.
  2-(3'-Methylthio)propylmalic acid <=> 3-(3'-Methylthio)propylmalic acid (R08624, EC 4.2.1.170). Catalysed by 3-isopropylmalate/(R)-2-methylmalate dehydratase large subunit: Francci3_3621.
  Links 2-Oxo-6-methylthiohexanoic acid and Dihomomethionine. 2-Oxo-6-methylthiohexanoic acid + L-Amino acid <=> Dihomomethionine + 2-Oxo acid (R08626, EC 2.6.1.-). Catalysed by branched-chain amino acid aminotransferase: Francci3_3631.
  2-(4'-Methylthio)butylmalic acid <=> 3-(4'-Methylthio)butylmalic acid (R08628, EC 4.2.1.170). Catalysed by 3-isopropylmalate/(R)-2-methylmalate dehydratase large subunit: Francci3_3621.
  2-(5'-Methylthio)pentylmalic acid <=> 3-(5'-Methylthio)pentylmalic acid (R08634, EC 4.2.1.170). Catalysed by 3-isopropylmalate/(R)-2-methylmalate dehydratase large subunit: Francci3_3621.
  2-(6'-Methylthio)hexylmalic acid <=> 3-(6'-Methylthio)hexylmalic acid (R08641, EC 4.2.1.170). Catalysed by 3-isopropylmalate/(R)-2-methylmalate dehydratase large subunit: Francci3_3621.
  2-(7'-Methylthio)heptylmalic acid <=> 3-(7'-Methylthio)heptylmalic acid (R08645, EC 4.2.1.170). Catalysed by 3-isopropylmalate/(R)-2-methylmalate dehydratase large subunit: Francci3_3621.

Modules complete in this genome
  Valine/isoleucine biosynthesis, pyruvate => valine / 2-oxobutanoate => isoleucine (M00019)
  Ornithine biosynthesis, glutamate => ornithine (M00028)
  Citrate cycle, first carbon oxidation, oxaloacetate => 2-oxoglutarate (M00010)
  Citrate cycle, second carbon oxidation, 2-oxoglutarate => oxaloacetate (M00011)
  Leucine biosynthesis, 2-oxoisovalerate => 2-oxoisocaproate (M00432)
  Pyruvate oxidation, pyruvate => acetyl-CoA (M00307)

Related pathways
  Citrate cycle (TCA cycle); Arginine biosynthesis; Alanine, aspartate and glutamate metabolism; Glycine, serine and threonine metabolism; Cysteine and methionine metabolism; Valine, leucine and isoleucine biosynthesis; Lysine biosynthesis; Lysine degradation; Pyruvate metabolism; Propanoate metabolism; Methane metabolism
